S78_minglc_871_04-11-2021 (andreas-wagner-uzh/community-assembly-2022): Benzoate degradation
Organism: an organism or community that the file does not name
12 reactions.
The model file names no subsystems; reactions are grouped by the subsystem or pathway that their identifiers have in BiGG, VMH, KEGG or MetaCyc, so a group may be only a fragment of its pathway.

- 4-Carboxy-2-hydroxymuconate semialdehyde -> 2-Hydroxy-2-hydropyrone-4,6-dicarboxylate in the cytosol. 2-Hydroxy-2-hydropyrone-4,6-dicarboxylate lyase (decyclizing), no gene assigned.
- NAD + 2-Hydroxy-2-hydropyrone-4,6-dicarboxylate -> NADH + H+ + 2-Pyrone-4,6-dicarboxylate in the cytosol. 2-Hydroxy-2-hydropyrone-4,6-dicarboxylate:NAD+ 6-oxidoreductase, no gene assigned.
- O2 + 23dhb -> 3-Carboxy-2-hydroxymuconate semialdehyde in the cytosol. 2,3-Dihydroxybenzoate:oxygen 3,4-oxidoreductase (decyclizing), no gene assigned.
- H2O + 4-Methylene-2-oxoglutarate -> Parapyruvate in the cytosol. rxn03442, no gene assigned.
- Parapyruvate <-> 2 Pyruvate in the cytosol. 4-Hydroxy-4-methyl-2-oxoglutarate pyruvate-lyase, no gene assigned.
- 23dhb -> CO2 + Catechol in the cytosol. 2,3-Dihydroxybenzoate carboxy-lyase, no gene assigned.
- NADH + O2 + H+ + 4hbz -> H2O + NAD + Protocatechuate in the cytosol. 4-hydroxybenzoate,NAD(P)H:oxygen oxidoreductase (3-hydroxylating), no gene assigned.
- O2 + Protocatechuate -> 3-Carboxy-cis,cis-muconate in the cytosol. Protocatechuate:oxygen 3,4-oxidoreductase (decyclizing), no gene assigned.
- H2O + 3-oxoadipate-enol-lactone -> 3-Oxoadipate in the cytosol. 4-Carboxymethylbut-3-en-4-olide enol-lactonohydrolase, no gene assigned.
- H2O + NAD + 2-Hydroxymuconic semialdehyde -> NADH + H+ + 2-Hydroxymuconate in the cytosol. 2-Hydroxymuconate semialdehyde:NAD+ 6-oxidoreductase, no gene assigned.
- 2-Hydroxymuconate -> 4-Oxalocrotonate in the cytosol. 4-oxalocrotonate tautomerase, no gene assigned.
- 4-Oxalocrotonate -> CO2 + op4en in the cytosol. 4-Oxalocrotonate carboxy-lyase, no gene assigned.